Cysteine and methionine metabolism in Acidaminococcus sp. Marseille-P4266 (metagenomic species pangenome msp_0649)
Subsystem of Gut microbiome atlas model msp_0649, a genome-scale metabolic model of Acidaminococcus sp. Marseille-P4266 (metagenomic species pangenome msp_0649). It holds 31 reactions.
The model file names no subsystems; reactions are grouped by the subsystem or pathway that their identifiers have in BiGG, VMH, KEGG or MetaCyc, so a group may be only a fragment of its pathway.

reaction | equation | compartment | EC | gene rule | PMID
rxn00423: serine O-acetyltransferase | Acetyl-CoA + L-Serine → CoA + O-Acetyl-L-serine | cytosol | 2.3.1.30 | - | -
rxn00649: O3-Acetyl-L-serine acetate-lyase (adding hydrogen sulfide) | H2S + O-Acetyl-L-serine → Acetate + H+ + L-Cysteine | cytosol | 2.5.1.47, 2.5.1.65, 4.2.99.8 | - | -
rxn02302: O-Acetyl-L-homoserine succinate-lyase (adding cysteine) | L-Cysteine + O-Acetyl-L-homoserine ⇌ Acetate + Cystathionine | cytosol | 2.5.1.49, 4.2.99.9 | - | -
rxn00566: L-Cysteine L-homocysteine-lyase (deaminating) | H2O + L-Cysteine → NH3 + Pyruvate + H2S | cytosol | 4.1.99.1, 4.4.1.1, 4.4.1.8 | - | -
rxn01735: L-Cystine Lysteine-lyase (deaminating) | H2O + L-Cystine ⇌ NH3 + Pyruvate + Thiocysteine | cytosol | 4.4.1.1, 4.4.1.8 | - | -
rxn00952: O-Acetyl-L-homoserine acetate-lyase (adding methanethiol) | H2S + O-Acetyl-L-homoserine → Acetate + H+ + Homocysteine | cytosol | 2.5.1.49, 4.2.99.8, 4.2.99.10 | - | -
rxn00141: S-Adenosyl-L-homocysteine hydrolase | Adenosine + Homocysteine → H2O + S-Adenosyl-homocysteine | cytosol | 3.3.1.1 | - | -
rxn00143: S-Adenosyl-L-homocysteine homocysteinylribohydrolase | H2O + S-Adenosyl-homocysteine ⇌ Adenine + S-Ribosylhomocysteine | cytosol | 3.2.2.9 | - | -
rxn01021: Methylthioadenosine methylthioribohydrolase | H2O + 5-Methylthioadenosine ⇌ Adenine + 5-Methylthio-D-ribose | cytosol | 3.2.2.16, 3.2.2.9 | - | -
rxn01022: 5'-Methylthioadenosine:orthophosphate | Phosphate + H+ + 5-Methylthioadenosine ⇌ Adenine + methylthioribose-1-phosphate | cytosol | 2.4.2.28 | - | -
rxn03057: 5-Methylthio-5-deoxy-D-ribose-1-phosphate ketol-isomerase | methylthioribose-1-phosphate ⇌ methylthioribulose-1-phosphate | cytosol | 5.3.1.23 | - | -
rxn05104: S-Methyl-5-thio-D-ribulose-1-phosphate hydro-lyase | methylthioribulose-1-phosphate → H2O + 2,3-diketo5-methylthio-1-phosphopentane | cytosol | 4.2.1.109 | - | -
rxn00693: 5-Methyltetrahydrofolate:L-homocysteine S-methyltransferase | 5-Methyltetrahydrofolate + Homocysteine → L-Methionine + Tetrahydrofolate | cytosol | 2.1.1.13, 2.1.1.14 | - | -
rxn00126: ATP:L-methione S-adenosyltransferase | H2O + ATP + L-Methionine ⇌ Phosphate + PPi + S-Adenosyl-L-methionine | cytosol | 2.5.1.6 | - | -
rxn00127: S-Adenosyl-L-methionine carboxy-lyase | S-Adenosyl-L-methionine + H+ → CO2 + S-Adenosylmethioninamine | cytosol | 4.1.1.50 | - | -
rxn01406: S-Adenosylmethioninamine:putrescine 3-aminopropyltransferase | Putrescine + S-Adenosylmethioninamine → H+ + 5-Methylthioadenosine + Spermidine | cytosol | 2.5.1.16 | - | -
rxn02061: S-Adenosylmethioninamine:putrescine 3-aminopropyltransferase | Spermidine + S-Adenosylmethioninamine → H+ + 5-Methylthioadenosine + Spermine | cytosol | 2.5.1.16, 2.5.1.22 | - | -
rxn00456: L-Methionine methanethiol-lyase (deaminating) | H2O + L-Methionine ⇌ NH3 + 2-Oxobutyrate + MTTL | cytosol | 4.4.1.11 | - | -
rxn05108: 2-keto-4-methylthiobutyrate transamination | L-Glutamate + 4-methylthio 2-oxobutyrate ⇌ 2-Oxoglutarate + L-Methionine | cytosol | 2.6.1.5, 2.6.1.57 | - | -
rxn00647: L-Cysteine:2-oxoglutarate aminotransferase | 2-Oxoglutarate + L-Cysteine ⇌ L-Glutamate + Mercaptopyruvate | cytosol | 2.6.1.3, 2.6.1.1 | - | -
rxn01757: L-Cysteate:2-oxoglutarate aminotransferase | 2-Oxoglutarate + L-Cysteate ⇌ L-Glutamate + 3-Sulfopyruvate | cytosol | 2.6.1.1 | - | -
rxn01906: 3-Sulfino-L-alanine:2-oxoglutarate aminotransferase | L-Glutamate + 3-Sulfinopyruvate → 2-Oxoglutarate + 3-Sulfinoalanine | cytosol | 2.6.1.1 | - | -
rxn00624: 3-Sulfino-L-alanine 4-carboxy-lyase | H+ + 3-Sulfinoalanine ⇌ L-Alanine + Sulfur dioxide | cytosol | 4.1.1.12 | - | -
rxn02228: 3-Mercaptolactate:NAD+ oxidoreductase | NADH + H+ + Mercaptopyruvate → NAD + 3-Mercaptolactate | cytosol | 1.1.1.27 | - | -
rxn03052: 5-Methyltetrahydropteroyltri-L-glutamate:L-homocysteine | 5-Methyltetrahydropteroyltri-L-glutamate + Homocysteine → L-Methionine + Tetrahydropteroyltri-L-glutamate | cytosol | 2.1.1.14 | - | -
rxn05957: O-Succinyl-L-homoserine succinate-lyase (adding cysteine) | H2S + O-Succinyl-L-homoserine → Succinate + H+ + Homocysteine | cytosol | 2.5.1.48, 4.2.99.9, 2.5.1.- | - | -
rxn00426: L-Serine hydro-lyase (deaminating) | L-Serine ⇌ H2O + Dehydroalanine | cytosol | 4.3.1.17 | - | -
rxn01303: Acetyl-CoA:L-homoserine O-acetyltransferase | Acetyl-CoA + L-Homoserine → CoA + O-Acetyl-L-homoserine | cytosol | 2.3.1.31 | - | -
rxn06078: O-Acetyl-L-homoserine acetate-lyase (adding methanethiol) | H2S2O3 + O-Acetyl-L-homoserine + trdrd → Acetate + Sulfite + Homocysteine + trdox | cytosol | 2.5.1.49 | - | -
rxn01304: Succinyl-CoA:L-homoserine O-succinyltransferase | Succinyl-CoA + L-Homoserine → CoA + O-Succinyl-L-homoserine | cytosol | 2.3.1.46 | - | -
rxn00740: O-Succinyl-L-homoserine succinate-lyase (adding cysteine) | H2O + O-Succinyl-L-homoserine → NH3 + Succinate + H+ + 2-Oxobutyrate | cytosol | 2.5.1.48, 4.2.99.9 | - | -